SRR9220250.asm1 (Gibbons-Lab/2021_microbiome_course_data): Fatty Acid Metabolism
Organism: an organism or community that the file does not name
66 reactions and 12 genes.
The model file names no subsystems; reactions are grouped by the subsystem or pathway that their identifiers have in BiGG, VMH, KEGG or MetaCyc, so a group may be only a fragment of its pathway.

- H2O + Hep 2 enoyl CoA ⇌ 3 Hydroxyheptanoyl CoA in the cytosol. 3 hydroxyacyl CoA dehydratase  3 hydroxyheptanoyl CoA, encoded by k141_73_72.
- 3 Hydroxyheptanoyl CoA + NAD+ → 3 oxoheptanoyl CoA + H+ + NADH in the cytosol. 3 hydroxyacyl CoA dehydrogenase   3 oxoheptaryl CoA, encoded by k141_73_72.
- H2O + Nona 2 enoyl CoA ⇌ 3 Hydroxynonanoyl CoA in the cytosol. 3 hydroxyacyl CoA dehydratase  3 hydroxynonanoyl CoA, encoded by k141_73_72.
- 3 Hydroxynonanoyl CoA + NAD+ → 3 Oxononanoyl CoA + H+ + NADH in the cytosol. 3 hydroxyacyl CoA dehydrogenase  3 oxononaryl CoA, encoded by k141_73_72.
- H2O + Phenyl deca 2 enoyl CoA ⇌ 3 Hydroxyphenyldecanoyl CoA in the cytosol. 3 hydroxyacyl CoA dehydratase  3 hydroxyphenyldecanoyl CoA, encoded by k141_73_72.
- 3 Hydroxyphenyldecanoyl CoA + NAD+ → 3 Oxophenyldecanoyl CoA + H+ + NADH in the cytosol. 3 hydroxyacyl CoA dehydrogenase  3 oxophenydecanoyl CoA, encoded by k141_73_72.
- H2O + Phenyl nona 2 enoyl CoA ⇌ 3 Hydroxyphenylnonanoyl CoA in the cytosol. 3 hydroxyacyl CoA dehydratase  3 hydroxyphenylnonanoyl CoA, encoded by k141_73_72.
- 3 Hydroxyphenylnonanoyl CoA + NAD+ → 3 Oxophenylnonanoyl CoA + H+ + NADH in the cytosol. 3 hydroxyacyl CoA dehydrogenase  3 oxophenynonanoyl CoA, encoded by k141_73_72.
- H2O + Phenyl octa 2 enoyl CoA ⇌ 3 Hydroxyphenyloctanoyl CoA in the cytosol. 3 hydroxyacyl CoA dehydratase  3 hydroxyphenyloctanoyl CoA, encoded by k141_73_72.
- 3 Hydroxyphenyloctanoyl CoA + NAD+ → 3 Oxophenyloctanoyl CoA + H+ + NADH in the cytosol. 3 hydroxyacyl CoA dehydrogenase  3 oxophenyoctanoyl CoA, encoded by k141_73_72.
- H2O + Phenyl hepta 2 enoyl CoA ⇌ 3 Hydroxyphenylheptanoyl CoA in the cytosol. 3 hydroxyacyl CoA dehydratase  3 hydroxyphenylheptanoyl CoA, encoded by k141_73_72.
- 3 Hydroxyphenylheptanoyl CoA + NAD+ → 3 Oxophenylheptanoyl CoA + H+ + NADH in the cytosol. 3 hydroxyacyl CoA dehydrogenase  3 oxophenyheptanoyl CoA, encoded by k141_73_72.
- H2O + Phenyl hexa 2 enoyl CoA ⇌ 3 Hydroxyphenylhexanoyl CoA in the cytosol. 3 hydroxyacyl CoA dehydratase  3 hydroxyphenylhexanoyl CoA, encoded by k141_73_72.
- 3 Hydroxyphenylhexanoyl CoA + NAD+ → 3 Oxophenylhexanoyl CoA + H+ + NADH in the cytosol. 3 hydroxyacyl CoA dehydrogenase  3 oxophenyhexanoyl CoA, encoded by k141_73_72.
- H2O + Phenyl pent 2 enoyl CoA ⇌ 3 Hydroxyphenylpentanoyl CoA in the cytosol. 3 hydroxyacyl CoA dehydratase  3 hydroxyphenylpentanoyl CoA, encoded by k141_73_72.
- 3 Hydroxyphenylpentanoyl CoA + NAD+ → 3 Oxophenylpentanoyl CoA + H+ + NADH in the cytosol. 3 hydroxyacyl CoA dehydrogenase  3 oxophenypentanoyl CoA, encoded by k141_73_72.
- H2O + 4 Phenyl but 2 enoyl CoA ⇌ 3 Hydroxyphenylbutanoyl CoA in the cytosol. 3 hydroxyacyl CoA dehydratase  3 hydroxyphenylbutyryl CoA, encoded by k141_73_72.
- 3 Hydroxyphenylbutanoyl CoA + NAD+ → 3 Oxophenylbutanoyl CoA + H+ + NADH in the cytosol. 3 hydroxyacyl CoA dehydrogenase  3 oxophenybutyryl CoA, encoded by k141_73_72.
- 6 acetylthiohex 2 enoyl CoA + H2O ⇌ 3 Hydroxy 6 acetylthiohexanoyl CoA in the cytosol. 3 hydroxyacyl CoA dehydratase  3 hydroxy 6 acetylthiohexanoyl CoA, encoded by k141_73_72.
- 3 Hydroxy 6 acetylthiohexanoyl CoA + NAD+ → 3 Oxo 6 acetylthiohexanoyl CoA + H+ + NADH in the cytosol. 3 hydroxyacyl CoA dehydrogenase  3 oxo 6acetylthiohexanoyl CoA, encoded by k141_73_72.
- S 3 hydroxy 7Z tetradecenyl CoA ⇌ H2O + Trans cis tetradeca 2 7 dienoyl CoA in the cytosol. 3 hydroxyacyl CoA dehydratase  3 hydroxy  7Z  tetradecenyl CoA, encoded by k141_73_72.
- FAD + Tetradecenoyl-CoA (n-C14:1CoA) ⇌ FADH2 + Trans cis tetradeca 2 7 dienoyl CoA in the cytosol. Acyl CoA dehydrogenase  cis tetradec 7 enoyl CoA, no gene assigned.
- S 3 hydroxy 5Z dodedecenyl CoA ⇌ Trans cis dodedeca 2 5 dienoyl CoA + H2O in the cytosol. 3 hydroxyacyl CoA dehydratase  3 hydroxy  5Z  dodedecenyl CoA, encoded by k141_73_72.
- Cis dodedec 5 enoyl CoA + FAD + H+ ⇌ Trans cis dodedeca 2 5 dienoyl CoA + FADH2 in the cytosol. Acyl CoA dehydrogenase  cis dodedec 5 enoyl CoA  C121d5, no gene assigned.
- 3-hydroxy-(5Z)-dodecenoyl-CoA ⇌ H2O + Trans cis tetradeca 2 5 dienoyl CoA in the cytosol. 3 hydroxyacyl CoA dehydratase  3 hydroxy  5Z  tetradecenyl CoA, encoded by k141_73_72.
- S 3 hydroxy 5Z 8Z tetradecedienyl CoA ⇌ H2O + Trans cis cis tetradec 2 5 8 trienoyl CoA in the cytosol. 3 hydroxyacyl CoA dehydratase  3 hydroxy  5Z 8Z  tetradec dienyl CoA, encoded by k141_73_72.
- S 3 hydroxy 6Z dodedecenyl CoA ⇌ Trans cis dodedec 2 6 dienoyl CoA + H2O in the cytosol. 3 hydroxyacyl CoA dehydratase  3 hydroxy  6Z  dodedecenyl CoA, encoded by k141_73_72.
- 3 Hydroxy 4Z decenoyl CoA ⇌ 2 trans 4 cis decadienoyl CoA + H2O in the cytosol. 3 hydroxyacyl CoA dehydratase  3 hydroxy  4Z  decenyl CoA, encoded by k141_73_72.
- 2 trans 4 cis decadienoyl CoA + H+ + NADPH → Trans-Dec-2-enoyl-CoA + NADP+ in the cytosol. 2 4 dienoyl CoA reductase, encoded by k141_51_23.
- 4 cis decenoyl CoA + FAD + 2 H+ ⇌ 2 trans 4 cis decadienoyl CoA + FADH2 in the cytosol. Acyl CoA dehydrogenase  4 cis decenoyl CoA, no gene assigned.
- H2O + Linoleic coenzyme A → CoA + H+ + Linoleic acid (all cis C18:2) n-6 in the cytosol. Linoleoyl-CoA hydrolase (18:2(9Z,12Z)) (EC 3.1.2.2), encoded by k141_68_6.
- ATP + CoA + Tetradecenoate (n-C14:1) → AMP + Diphosphate + Tetradecenoyl-CoA (n-C14:1CoA) in the cytosol. Fatty acid  CoA ligase  tetradecenoate (EC 6.2.1.3), encoded by k141_10_26 or k141_26_14 or k141_67_46 or k141_80_37 or k141_89_8.
- ATP + CoA + Hexanoate (n-C6:0) → AMP + Hexanoyl-CoA (n-C6:0CoA) + Diphosphate in the cytosol. Fatty acid  CoA ligase  hexanoate, no gene assigned.
- S 3 hydroxy 7Z tetradecenyl CoA + NAD+ → 3 oxo 7Z tetradecenyl CoA + H+ + NADH in the cytosol. 3 hydroxyacyl CoA dehydrogenase  3 oxo  7Z  tetradecenyl CoA, encoded by k141_73_72.
- 3 oxo 7Z tetradecenyl CoA + CoA → Acetyl-CoA + Cis dodedec 5 enoyl CoA in the cytosol. Acetyl CoA C acyltransferase  cis dodedec 5 enoyl CoA  C121d5, no gene assigned.
- Acetyl-CoA + 8 H+ + 3 Malonyl CoA + 6 NADPH → 3 CO2 + 4 CoA + 2 H2O + 6 NADP+ + Octanoate (n-C8:0) in the cytosol. Fatty acid synthase  n C80   lumped reaction (EC 2.3.1.85), encoded by k141_15_9 or (k141_15_9 and k141_64_22).
- 3 H+ + Malonyl CoA + 2 NADPH + Octanoate (n-C8:0) → CO2 + CoA + Decanoate (n-C10:0) + H2O + 2 NADP+ in the cytosol. Fatty acid synthase  n C100 (EC 2.3.1.85), encoded by k141_15_9 or (k141_15_9 and k141_64_22).
- Decanoate (n-C10:0) + 3 H+ + Malonyl CoA + 2 NADPH → CO2 + CoA + Dodecanoate (n-C12:0) + H2O + 2 NADP+ in the cytosol. Fatty acid synthase  n C120 (EC 2.3.1.85), encoded by k141_15_9 or (k141_15_9 and k141_64_22).
- Dodecanoate (n-C12:0) + 3 H+ + Malonyl CoA + 2 NADPH → CO2 + CoA + H2O + 2 NADP+ + Tetradecanoate (n-C14:0) in the cytosol. Fatty acid synthase  n C140 (EC 2.3.1.85), encoded by k141_15_9 or (k141_15_9 and k141_64_22).
- ATP + 7 CoA + 6 FAD + 6 H2O + 6 NAD+ + Tetradecanoate (n-C14:0) → 7 Acetyl-CoA + AMP + 6 FADH2 + 6 H+ + 6 NADH + Diphosphate in the cytosol. Fatty acid oxidation (tetradecanoate), encoded by k141_73_72.
- 3 H+ + Malonyl CoA + 2 NADPH + Tetradecanoate (n-C14:0) → CO2 + CoA + H2O + Hexadecanoate (n-C16:0) + 2 NADP+ in the cytosol. Fatty acid synthase  n C160 (EC 2.3.1.85), encoded by k141_15_9 or (k141_15_9 and k141_64_22).
- ATP + 8 CoA + 7 FAD + 7 H2O + Hexadecanoate (n-C16:0) + 7 NAD+ → 8 Acetyl-CoA + AMP + 7 FADH2 + 7 H+ + 7 NADH + Diphosphate in the cytosol. Fatty acid oxidation (n-C16:0), encoded by k141_73_72.
- 3 H+ + Hexadecanoate (n-C16:0) + Malonyl CoA + 2 NADPH → CO2 + CoA + H2O + 2 NADP+ + Octadecanoate (n-C18:0) in the cytosol. Fatty acid synthase  n C180 (EC 2.3.1.85), encoded by k141_15_9 or (k141_15_9 and k141_64_22).
- ATP + 9 CoA + 8 FAD + 8 H2O + 8 NAD+ + Octadecanoate (n-C18:0) → 9 Acetyl-CoA + AMP + 8 FADH2 + 8 H+ + 8 NADH + Diphosphate in the cytosol. Fatty acid oxidation (octadecanoate), encoded by k141_73_72.
- 4 H+ + Hexadecanoate (n-C16:0) + Malonyl CoA + 3 NADPH + O2 → CO2 + CoA + 3 H2O + 3 NADP+ + Octadecenoate (n-C18:1) in the cytosol. Fatty acid synthase  n C181, encoded by k141_15_9 and k141_64_22.
- ATP + 9 CoA + 7 FAD + 8 H2O + 8 NAD+ + Octadecenoate (n-C18:1) → 9 Acetyl-CoA + AMP + 7 FADH2 + 8 H+ + 8 NADH + Diphosphate in the cytosol. FAO10, encoded by k141_73_72.
- 4 H+ + Malonyl CoA + 3 NADPH + O2 + Tetradecanoate (n-C14:0) → CO2 + CoA + 3 H2O + Hexadecenoate (n-C16:1) + 3 NADP+ in the cytosol. Fatty acid synthase  n C161, encoded by k141_15_9 and k141_64_22.
- ATP + 8 CoA + 6 FAD + 7 H2O + Hexadecenoate (n-C16:1) + 7 NAD+ → 8 Acetyl-CoA + AMP + 6 FADH2 + 7 H+ + 7 NADH + Diphosphate in the cytosol. FAO11, encoded by k141_73_72.
- ATP + CoA + Dodecanoate (n-C12:0) → AMP + Dodecanoyl-CoA (n-C12:0CoA) + Diphosphate in the cytosol. Long-Chain-Fatty-Acid Coenzyme A Ligase, encoded by k141_10_26 or k141_26_14 or k141_67_46 or k141_80_37 or k141_89_8.
- S 3 hydroxy 5Z dodedecenyl CoA + NAD+ → 3 oxo 5Z dodedecenyl CoA + H+ + NADH in the cytosol. 3 hydroxyacyl CoA dehydrogenase  3 oxo  5Z  dodedecenyl CoA, encoded by k141_73_72.
- 3 oxo 5Z dodedecenyl CoA + CoA → Acetyl-CoA + 1-decanoyl-CoA in the cytosol. Acetyl CoA C acyltransferase  cis dec 3 enoyl CoA  C101d3, no gene assigned.
- 1-decanoyl-CoA → Trans-Dec-2-enoyl-CoA + H+ in the cytosol. Decenyl coa cis trans isomerization  cis dec 3 enoyl CoA, encoded by k141_73_72.
- 3-hydroxy-(5Z)-dodecenoyl-CoA + NAD+ → 3 oxo 5Z tetradecenyl CoA + H+ + NADH in the cytosol. 3 hydroxyacyl CoA dehydrogenase  3 oxo  5Z  tetradecenyl CoA, encoded by k141_73_72.
- S 3 hydroxy 5Z 8Z tetradecedienyl CoA + NAD+ → 3 oxo 5Z 8Z tetradec dienyl CoA + H+ + NADH in the cytosol. 3 hydroxyacyl CoA dehydrogenase  3 oxo  5Z 8Z  tetradec dienyl CoA, encoded by k141_73_72.
- 3 oxo 5Z 8Z tetradec dienyl CoA + CoA → Acetyl-CoA + Cis cis dodedec 3 6 dienoyl CoA in the cytosol. Acetyl CoA C acyltransferase  cis cis dodedec 3 6 dienoyl CoA, no gene assigned.
- Cis cis dodedec 3 6 dienoyl CoA → Trans cis dodedec 2 6 dienoyl CoA in the cytosol. Cis trans isomerization  cis trans isomerization  3Z 6Z dodec dienoyl CoA, encoded by k141_73_72.
- S 3 hydroxy 6Z dodedecenyl CoA + NAD+ → 3 oxo 6Z dodedecenyl CoA + H+ + NADH in the cytosol. 3 hydroxyacyl CoA dehydrogenase  3 oxo  6Z  dodedecenyl CoA, encoded by k141_73_72.
- 3 oxo 6Z dodedecenyl CoA + CoA → Acetyl-CoA + 4 cis decenoyl CoA in the cytosol. Acetyl CoA C acyltransferase  4 cis decenoyl CoA, no gene assigned.
- 3 Hydroxy 4Z decenoyl CoA + NAD+ → 3 oxo 4Z decenoyl CoA + H+ + NADH in the cytosol. 3 hydroxyacyl CoA dehydrogenase  3 oxo  4Z  decenyl CoA, encoded by k141_73_72.
- H2O + Vaccenyl coenzyme A → CoA + H+ + Vaccenic acid in the cytosol. Palmitoyl Coenzyme A Hydrolase, encoded by k141_68_6.
- H+ + Malonyl CoA → Acetyl-CoA + CO2 in the cytosol. Malonyl-CoA Decarboxylase cytoplasmic (EC 4.1.1.9), encoded by k141_15_7 and k141_15_8.
- H2O + Phosphatidyl 1D myo inositol → 1,2-Diacyl-sn-glycerol (dihexadecanoyl, n-C16:0) + H+ + 1D-myo-Inositol 1-phosphate in the cytosol. PLCD, no gene assigned.
- H2O + Pentanoyl-CoA → CoA + H+ + Pentanoate in the cytosol. Fatty acid CoA thioesterase  pentanoate, encoded by k141_68_6.
- ATP + CoA + Pentanoate → AMP + Diphosphate + Pentanoyl-CoA in the cytosol. Fatty acid  CoA ligase  pentanoate, no gene assigned.
- H2O + Heptanoyl-COA → CoA + H+ + Heptanoate in the cytosol. Fatty acid CoA thioesterase  heptanoate, encoded by k141_68_6.
- ATP + CoA + Heptanoate → AMP + Heptanoyl-COA + Diphosphate in the cytosol. Acyl-CoA synthetase (7:0), encoded by k141_10_26 or k141_80_37.

Genes: k141_73_72, k141_51_23, k141_68_6, k141_10_26, k141_26_14, k141_67_46, k141_80_37, k141_89_8, k141_15_9, k141_64_22, k141_15_7, k141_15_8